Cysteine and methionine metabolism in Selenomonas sp. oral taxon 137
Subsystem of 712531.0 (lanl/friendlyNets), a genome-scale metabolic model of Selenomonas sp. oral taxon 137. It holds 20 reactions and 17 genes.
The model file names no subsystems; reactions are grouped by the subsystem or pathway that their identifiers have in BiGG, VMH, KEGG or MetaCyc, so a group may be only a fragment of its pathway.

- Acetyl-CoA + L-Serine → CoA + O-Acetyl-L-serine in the cytosol. acetyl-CoA:L-serine O-acetyltransferase (EC 2.3.1.30), encoded by EFR40565.1.
- H2S + O-Acetyl-L-serine → Acetate + L-Cysteine in the cytosol. O3-acetyl-L-serine:hydrogen-sulfide 2-amino-2-carboxyethyltransferase (EC 2.5.1.47, 2.5.1.65), encoded by EFR40134.1.
- L-Cysteine + O-Acetyl-L-homoserine ⇌ Acetate + H+ + Cystathionine in the cytosol. O-Acetyl-L-homoserine succinate-lyase (adding cysteine) (EC 2.5.1.48), encoded by EFR40057.1.
- L-Cysteine + O-Acetyl-L-homoserine ⇌ (2R)-2-azaniumyl-4-{[(2R)-2-azaniumyl-2-carboxylatoethyl]sulfanyl}butanoate + Acetate + H+ in the cytosol. RXN-721, encoded by EFR40057.1.
- L-Cysteine + O-Succinyl-L-homoserine ⇌ Succinate + H+ + (2R)-2-azaniumyl-4-{[(2R)-2-azaniumyl-2-carboxylatoethyl]sulfanyl}butanoate in the cytosol. O-Succinyl-L-homoserine succinate-lyase (adding cysteine) (EC 2.5.1.48, 4.2.99.9), encoded by EFR40057.1 or EFR41765.1.
- 2-Oxoglutarate + L-Cysteine ⇌ Mercaptopyruvate + L-Glutamate in the cytosol. L-Cysteine:2-oxoglutarate aminotransferase (EC 2.6.1.1, 2.6.1.3), encoded by EFR41942.1 or EFR41321.1.
- methylthioribose-1-phosphate ⇌ methylthioribulose-1-phosphate in the cytosol. 5-Methylthio-5-deoxy-D-ribose-1-phosphate ketol-isomerase (EC 5.3.1.23), encoded by EFR40728.1.
- H2S + O-Acetyl-L-homoserine → Acetate + Homocysteine in the cytosol. O-acetyl-L-homoserine:hydrogen sulfide S-(3-amino-3-carboxypropyl)transferase (EC 2.5.1.49, 4.2.99.10), encoded by EFR41765.1.
- Homocysteine + S-Adenosyl-L-methionine → L-Methionine + S-Adenosyl-homocysteine + H+ in the cytosol. S-Adenosyl-L-methionine:L-homocysteine S-methyltransferase (EC 2.1.1.10), encoded by EFR42051.1.
- H2O + S-Adenosyl-homocysteine ⇌ Homocysteine + Adenosine in the cytosol. S-Adenosyl-L-homocysteine hydrolase (EC 3.3.1.1), encoded by EFR41061.1.
- Homocysteine + 5-Methyltetrahydrofolate ⇌ L-Methionine + Tetrahydrofolate in the cytosol. 5-Methyltetrahydrofolate:L-homocysteine S-methyltransferase (EC 2.1.1.13), encoded by EFR41914.1 or EFR42047.1.
- H2O + ATP + L-Methionine → Phosphate + PPi + S-Adenosyl-L-methionine + H+ in the cytosol. ATP:L-methionine S-adenosyltransferase (EC 2.5.1.6), encoded by EFR41591.1.
- S-Adenosyl-L-methionine + H+ → CO2 + S-Adenosylmethioninamine in the cytosol. S-adenosyl-L-methionine carboxy-lyase [(5-deoxy-5-adenosyl)(3-aminopropyl)methylsulfonium-forming] (EC 4.1.1.50), encoded by EFR41121.1.
- S-Adenosylmethioninamine + Putrescine → 5-Methylthioadenosine + Spermidine + H+ in the cytosol. S-Adenosylmethioninamine:putrescine 3-aminopropyltransferase (EC 2.5.1.16), encoded by EFR40230.1.
- S-Adenosyl-L-methionine → S-Adenosyl-homocysteine + H+ in the cytosol. S-adenosyl-L-methionine:premithramycin-A3' C-methyltransferase (EC 2.1.1.-), no gene assigned.
- H2O + L-Methionine + trdox ⇌ L-Methionine S-oxide + trdrd in the cytosol. L-methionine:oxidized-thioredoxin S-oxidoreductase (EC 1.8.4.13, 1.8.4.14), encoded by EFR40458.1 or EFR41654.1.
- O-Acetyl-L-homoserine + H2S2O3 + trdrd → Acetate + H+ + Sulfite + Homocysteine + trdox in the cytosol. O-acetyl-L-homoserine acetate-lyase (L-homocysteine forming), encoded by EFR41765.1.
- Succinyl-CoA + L-Homoserine → CoA + O-Succinyl-L-homoserine in the cytosol. Succinyl-CoA:L-homoserine O-succinyltransferase (EC 2.3.1.46), encoded by EFR41010.1.
- O-Succinyl-L-homoserine + H2S → Succinate + Homocysteine in the cytosol. O4-succinyl-L-homoserine:hydrogen sulfide S-(3-amino-3-carboxypropyl)transferase (EC 2.5.1.-, 2.5.1.48), encoded by EFR40057.1 or EFR41765.1.
- H2O + O-Succinyl-L-homoserine → NH3 + Succinate + H+ + 2-Oxobutyrate in the cytosol. O-Succinyl-L-homoserine succinate-lyase (deaminating; 2-oxobutanoate-forming) (EC 2.5.1.48, 4.3.1.-), encoded by EFR40057.1.

Genes: EFR40565.1, EFR42051.1, EFR40134.1, EFR40728.1, EFR40057.1, EFR41765.1, EFR41591.1, EFR41942.1, EFR41321.1, EFR40458.1, EFR41654.1, EFR41914.1, EFR42047.1, EFR40230.1, EFR41061.1, EFR41010.1, EFR41121.1